GCF_900478325.1 (allons42/eBiota): Transport
Organism: an organism or community that the file does not name
81 reactions and 84 genes.
The model file names no subsystems; reactions are grouped by the subsystem or pathway that their identifiers have in BiGG, VMH, KEGG or MetaCyc, so a group may be only a fragment of its pathway.

1. 2 Phosphoglycolate transport inout via proton symport
   H+ [extracellular space] + 2-Phosphoglycolate [extracellular space] ⇌ 2-Phosphoglycolate [cytosol] + H+ [cytosol]

2. 4-hydroxy-L-threonine transport
   4-Hydroxy-L-threonine [extracellular space] ⇌ 4-Hydroxy-L-threonine [periplasm]
   Genes: WP_111722528.1

3. N-Acetyl-D-glucosamine transport via PEP:Pyr PTS
   Phosphoenolpyruvate [cytosol] + N-Acetyl-D-glucosamine [extracellular space] → N-Acetyl-D-glucosamine 6-phosphate [cytosol] + Pyruvate [cytosol]
   Genes: (WP_005664896.1 and WP_011961859.1) or (WP_005654343.1 and WP_005664896.1 and WP_011961859.1)

4. Adenosine transport in via proton symport
   Adenosine [extracellular space] + H+ [extracellular space] → Adenosine [cytosol] + H+ [cytosol]
   Genes: WP_061725095.1

5. L-arabinose transport via proton symport
   L-Arabinose [extracellular space] + H+ [extracellular space] ⇌ L-Arabinose [cytosol] + H+ [cytosol]

6. L asparagine reversible transport via proton symport
   L-Asparagine [extracellular space] + H+ [extracellular space] ⇌ L-Asparagine [cytosol] + H+ [cytosol]
   Genes: WP_005689035.1

7. L aspartate reversible transport via proton symport
   L-Aspartate [extracellular space] + H+ [extracellular space] ⇌ L-Aspartate [cytosol] + H+ [cytosol]
   Genes: WP_005689035.1

8. Cobalt transport via ABC system
   ATP [cytosol] + H2O [cytosol] + Co2+ [extracellular space] → ADP [cytosol] + Co2+ [cytosol] + H+ [cytosol] + Phosphate [cytosol]
   Genes: WP_010869260.1

9. Copper export via ATPase, EC 3.6.3.4
   ATP [cytosol] + Cu2+ [cytosol] + H2O [cytosol] → ADP [cytosol] + H+ [cytosol] + Phosphate [cytosol] + Cu2+ [extracellular space]
   Genes: WP_105872984.1

10. Cytidine transport in via proton symport
   Cytidine [extracellular space] + H+ [extracellular space] → Cytidine [cytosol] + H+ [cytosol]
   Genes: WP_061725095.1

11. D-alanine transport via proton symport
   D-Alanine [extracellular space] + H+ [extracellular space] ⇌ D-Alanine [cytosol] + H+ [cytosol]
   Genes: WP_172450356.1

12. Iron (II) transport via ABC system
   ATP [cytosol] + H2O [cytosol] + Fe2+ [extracellular space] → ADP [cytosol] + Fe2+ [cytosol] + H+ [cytosol] + Phosphate [cytosol]
   Genes: WP_005667903.1 and WP_005687630.1 and WP_032821670.1

13. Iron (III) transport via ABC system, EC 3.6.3.30
   ATP [cytosol] + H2O [cytosol] + Fe3+ [extracellular space] → ADP [cytosol] + Fe3+ [cytosol] + H+ [cytosol] + Phosphate [cytosol]
   Genes: WP_005666118.1

14. D-fructose transport via PEP:Pyr PTS
   Phosphoenolpyruvate [cytosol] + D-Fructose [extracellular space] → D-Fructose 1-phosphate [cytosol] + Pyruvate [cytosol]
   Genes: WP_005686451.1 or (WP_005664896.1 and WP_011272056.1 and WP_011961859.1 and WP_105905478.1)

15. D-galactose transport via ABC system, EC 3.6.3.17
   ATP [cytosol] + H2O [cytosol] + D-Galactose [extracellular space] → ADP [cytosol] + D-Galactose [cytosol] + H+ [cytosol] + Phosphate [cytosol]
   Genes: WP_005652432.1 and WP_005663072.1 and WP_038440178.1

16. Galactitol transport via PEP:Pyr PTS
   Phosphoenolpyruvate [cytosol] + Galactitol [extracellular space] → Galactitol 1-phosphate [cytosol] + Pyruvate [cytosol]
   Genes: WP_005664896.1 and WP_011961859.1

17. D-glucosamine transport via PEP:Pyr PTS
   Phosphoenolpyruvate [cytosol] + D-Glucosamine [extracellular space] → D-Glucosamine 6-phosphate [cytosol] + Pyruvate [cytosol]
   Genes: WP_005664896.1 and WP_011961859.1

18. D-gluconate transport via proton symport, reversible
   D-Gluconate [extracellular space] + H+ [extracellular space] ⇌ D-Gluconate [cytosol] + H+ [cytosol]
   Genes: WP_105905291.1

19. D-glucose transport via PEP:Pyr PTS
   Phosphoenolpyruvate [cytosol] + D-Glucose [extracellular space] → D-Glucose 6-phosphate [cytosol] + Pyruvate [cytosol]
   Genes: (WP_005664896.1 and WP_011961859.1) or (WP_005654343.1 and WP_005664896.1 and WP_011961859.1)

20. L-glutamine transport via ABC system, EC 3.6.3.21
   ATP [cytosol] + H2O [cytosol] + L-Glutamine [extracellular space] → ADP [cytosol] + L-Glutamine [cytosol] + H+ [cytosol] + Phosphate [cytosol]
   Genes: WP_005633396.1 and WP_005647711.1 and WP_105905392.1

21. L-glutamate transport via ABC system, EC 3.6.3.21
   ATP [cytosol] + H2O [cytosol] + L-Glutamate [extracellular space] → ADP [cytosol] + L-Glutamate [cytosol] + H+ [cytosol] + Phosphate [cytosol]
   Genes: WP_005651729.1

22. Na+/glutamate symport
   L-Glutamate [extracellular space] + Sodium [extracellular space] → L-Glutamate [cytosol] + Sodium [cytosol]
   Genes: WP_005660287.1 or WP_061720679.1

23. Glycine transport via ABC system
   ATP [cytosol] + H2O [cytosol] + Glycine [periplasm] → ADP [cytosol] + Glycine [cytosol] + H+ [cytosol] + Phosphate [cytosol]
   Genes: WP_050838133.1

24. Glycine betaine transport via ABC system
   ATP [cytosol] + H2O [cytosol] + Glycine betaine [extracellular space] → ADP [cytosol] + Glycine betaine [cytosol] + H+ [cytosol] + Phosphate [cytosol]
   Genes: WP_005651729.1

25. Glycine betaine transport via proton symport, reversible
   Glycine betaine [extracellular space] + H+ [extracellular space] ⇌ Glycine betaine [cytosol] + H+ [cytosol]
   Genes: WP_105905315.1

26. Glycerol-3-phosphate : phosphate antiporter
   Phosphate [cytosol] + Glycerol 3-phosphate [extracellular space] → Glycerol 3-phosphate [cytosol] + Phosphate [extracellular space]
   Genes: WP_005650782.1

27. Hexadecanoate transport via proton symport
   H+ [periplasm] + Hexadecanoate (n-C16:0) [periplasm] → H+ [cytosol] + Hexadecanoate (n-C16:0) [cytosol]
   Genes: WP_111722481.1

28. L isoleucine reversible transport via proton symport
   H+ [extracellular space] + L-Isoleucine [extracellular space] ⇌ H+ [cytosol] + L-Isoleucine [cytosol]
   Genes: WP_105905346.1 or (WP_005649924.1 and WP_105905318.1)

29. Inositol transport in via proton symport
   H+ [extracellular space] + Myo-Inositol [extracellular space] ⇌ H+ [cytosol] + Myo-Inositol [cytosol]

30. L leucine reversible transport via proton symport
   H+ [extracellular space] + L-Leucine [extracellular space] ⇌ H+ [cytosol] + L-Leucine [cytosol]
   Genes: WP_105905346.1 or (WP_005649924.1 and WP_105905318.1)

31. L-leucine transport in via sodium symport
   L-Leucine [periplasm] + Sodium [periplasm] ⇌ L-Leucine [cytosol] + Sodium [cytosol]
   Genes: WP_105905346.1

32. Malate HNa lactate antiporter
   L-Lactate [cytosol] + Sodium [cytosol] + 2 H+ [extracellular space] + L-Malate [extracellular space] → 2 H+ [cytosol] + L-Malate [cytosol] + L-Lactate [extracellular space] + Sodium [extracellular space]
   Genes: WP_005690076.1

33. L malate reversible transport via proton symport
   H+ [extracellular space] + L-Malate [extracellular space] ⇌ H+ [cytosol] + L-Malate [cytosol]
   Genes: WP_005689035.1

34. Na+/malate symporter
   L-Malate [extracellular space] + Sodium [extracellular space] → L-Malate [periplasm] + Sodium [periplasm]
   Genes: WP_005652640.1

35. Maltose transport via PEP:Pyr PTS
   Phosphoenolpyruvate [cytosol] + Maltose [extracellular space] → Maltose 6'-phosphate [cytosol] + Pyruvate [cytosol]
   Genes: WP_005654343.1 and WP_005664896.1 and WP_011961859.1

36. MAN1P transport inout via proton symport
   H+ [extracellular space] + D-Mannose 1-phosphate [extracellular space] ⇌ H+ [cytosol] + D-Mannose 1-phosphate [cytosol]

37. D-mannose transport via PEP:Pyr PTS
   Phosphoenolpyruvate [cytosol] + D-Mannose [extracellular space] → D-Mannose 6-phosphate [cytosol] + Pyruvate [cytosol]
   Genes: WP_005664896.1 and WP_011961859.1

38. Melibiose transport via ABC system (import)
   ATP [cytosol] + H2O [cytosol] + Melibiose [extracellular space] → ADP [cytosol] + H+ [cytosol] + Melibiose [cytosol] + Phosphate [cytosol]

39. L-methionine transport via ABC system
   ATP [cytosol] + H2O [cytosol] + L-Methionine [extracellular space] → ADP [cytosol] + H+ [cytosol] + L-Methionine [cytosol] + Phosphate [cytosol]
   Genes: (WP_005648452.1 and WP_011272197.1) or (WP_005648552.1 and WP_005654466.1 and WP_011272197.1)

40. Manganese transport via ABC system, EC 3.6.3.35
   ATP [cytosol] + H2O [cytosol] + Mn2+ [extracellular space] → ADP [cytosol] + H+ [cytosol] + Mn2+ [cytosol] + Phosphate [cytosol]
   Genes: WP_050838133.1

41. Mannitol transport via PEP:Pyr PTS
   Phosphoenolpyruvate [cytosol] + D-Mannitol [extracellular space] → D-Mannitol 1-phosphate [cytosol] + Pyruvate [cytosol]
   Genes: WP_005664896.1 and WP_011961859.1

42. Manganese transport in via proton symport
   H+ [extracellular space] + Mn2+ [extracellular space] → H+ [cytosol] + Mn2+ [cytosol]
   Genes: WP_005688055.1

43. Molybdate transport via ABC system, EC 3.6.3.29
   ATP [cytosol] + H2O [cytosol] + Molybdate [extracellular space] → ADP [cytosol] + H+ [cytosol] + Molybdate [cytosol] + Phosphate [cytosol]
   Genes: WP_005631673.1

44. Methanesulfonate transport via ABC system
   ATP [cytosol] + H2O [cytosol] + Methanesulfonate [extracellular space] → ADP [cytosol] + H+ [cytosol] + Methanesulfonate [cytosol] + Phosphate [cytosol]
   Genes: WP_005649115.1 and WP_005688947.1

45. NADH: quinone oxidoreductas, NQR-type
   4 H+ [cytosol] + Sodium [cytosol] + NADH [cytosol] + Ubiquinone-8 [cytosol] → NAD+ [cytosol] + Ubiquinol-8 [cytosol] + 3 H+ [periplasm] + Sodium [periplasm]
   Genes: WP_005631374.1 and WP_005648665.1 and WP_005653793.1 and WP_005660827.1 and WP_005660831.1 and WP_005671165.1

46. Sodium proton antiporter (H:NA is 2)
   Sodium [cytosol] + 2 H+ [extracellular space] → 2 H+ [cytosol] + Sodium [extracellular space]
   Genes: WP_005668803.1 or WP_105905462.1

47. Nickel transport via ABC system, EC 3.6.3.24
   ATP [cytosol] + H2O [cytosol] + Nickel [extracellular space] → ADP [cytosol] + H+ [cytosol] + Nickel [cytosol] + Phosphate [cytosol]
   Genes: WP_005648452.1

48. Octadecanoate transport via proton symport
   H+ [periplasm] + Octadecanoate (n-C18:0) [periplasm] → H+ [cytosol] + Octadecanoate (n-C18:0) [cytosol]
   Genes: WP_101161045.1

49. Octadecenoate transport via proton symport
   H+ [periplasm] + Octadecenoate (n-C18:1) [periplasm] → H+ [cytosol] + Octadecenoate (n-C18:1) [cytosol]
   Genes: WP_101161045.1

50. Ornithine transport in via proton symport
   H+ [extracellular space] + L Ornithine [extracellular space] → H+ [cytosol] + L Ornithine [cytosol]

51. Phosphate transport via ABC system, EC 3.6.3.27
   ATP [cytosol] + H2O [cytosol] + Phosphate [extracellular space] → ADP [cytosol] + H+ [cytosol] + 2 Phosphate [cytosol]
   Genes: WP_005650603.1 and WP_005656744.1 and WP_074031221.1 and WP_105905544.1

52. L-proline transport via ABC system
   ATP [cytosol] + H2O [cytosol] + L-Proline [extracellular space] → ADP [cytosol] + H+ [cytosol] + Phosphate [cytosol] + L-Proline [cytosol]
   Genes: WP_005651729.1

53. Putrescine transport via ABC system, EC 3.6.3.31
   ATP [cytosol] + H2O [cytosol] + Putrescine [extracellular space] → ADP [cytosol] + H+ [cytosol] + Phosphate [cytosol] + Putrescine [cytosol]
   Genes: WP_005650218.1 or WP_005651729.1 or (WP_005650698.1 and WP_005691316.1 and WP_011962024.1 and WP_105905535.1)

54. Agmatine/putrescine antiporter (periplasm)
   Putrescine [cytosol] + Agmatine [periplasm] ⇌ Agmatine [cytosol] + Putrescine [periplasm]

55. QUINtex
   Quinate [extracellular space] ⇌ Quinate [periplasm]

56. D-ribose transport via ABC system, EC 3.6.3.17
   ATP [cytosol] + H2O [cytosol] + D-Ribose [extracellular space] → ADP [cytosol] + H+ [cytosol] + Phosphate [cytosol] + D-Ribose [cytosol]
   Genes: WP_011272652.1 or (WP_005639843.1 and WP_005664526.1 and WP_105905485.1 and WP_172450349.1)

57. Ferredoxin:NAD oxidoreductase ( 2 protons traslocation)
   3 H+ [cytosol] + NAD+ [cytosol] + Ferredoxin (reduced form 4:2) [cytosol] → NADH [cytosol] + 2 H+ [extracellular space] + Ferredoxin (oxidized form 4:2) [cytosol]
   Genes: WP_005650033.1 and WP_005654147.1 and WP_005688001.1 and WP_005688002.1 and WP_005689725.1

58. L-serine transport via ABC system (periplasm)
   ATP [cytosol] + H2O [cytosol] + L-Serine [periplasm] → ADP [cytosol] + H+ [cytosol] + Phosphate [cytosol] + L-Serine [cytosol]
   Genes: WP_050838133.1

59. L serine reversible transport via proton symport
   H+ [extracellular space] + L-Serine [extracellular space] ⇌ H+ [cytosol] + L-Serine [cytosol]
   Genes: WP_042593445.1

60. SKMt2
   H+ [extracellular space] + Shikimate [extracellular space] ⇌ H+ [cytosol] + Shikimate [cytosol]
   Genes: WP_042594228.1

61. Spermidine transport via ABC system, EC 3.6.3.31
   ATP [cytosol] + H2O [cytosol] + Spermidine [extracellular space] → ADP [cytosol] + H+ [cytosol] + Phosphate [cytosol] + Spermidine [cytosol]
   Genes: WP_005651729.1 or (WP_005650698.1 and WP_005691316.1 and WP_011962024.1 and WP_105905535.1)

62. Sulfur diffusion
   Sulfur [extracellular space] ⇌ Sulfur [cytosol]
   Genes: none (spontaneous)

63. Succinate efflux via proton symport
   H+ [cytosol] + Succinate [cytosol] → H+ [extracellular space] + Succinate [extracellular space]
   Genes: WP_048950205.1

64. Sucrose transport via PEP:Pyr PTS
   Phosphoenolpyruvate [cytosol] + Sucrose [extracellular space] → Pyruvate [cytosol] + Sucrose 6-phosphate [cytosol]
   Genes: WP_005654343.1 and WP_005664896.1 and WP_011961859.1

65. Sulfate transport via ABC system, EC 3.6.3.25
   ATP [cytosol] + H2O [cytosol] + Sulfate [extracellular space] → ADP [cytosol] + H+ [cytosol] + Phosphate [cytosol] + Sulfate [cytosol]
   Genes: WP_005631673.1 or WP_005651729.1 or (WP_005651729.1 and WP_005690724.1)

66. Thiamine transport via ABC system
   ATP [cytosol] + H2O [cytosol] + Thiamin [extracellular space] → ADP [cytosol] + H+ [cytosol] + Phosphate [cytosol] + Thiamin [cytosol]
   Genes: WP_005647864.1 and WP_005686289.1 and WP_105905398.1

67. Thymidine transport in via proton symport
   H+ [extracellular space] + Thymidine [extracellular space] → H+ [cytosol] + Thymidine [cytosol]
   Genes: WP_061725095.1

68. Thymine transport inout via proton symport
   H+ [extracellular space] + Thymine [extracellular space] ⇌ H+ [cytosol] + Thymine [cytosol]

69. L threonine reversible transport via proton symport
   H+ [extracellular space] + L-Threonine [extracellular space] ⇌ H+ [cytosol] + L-Threonine [cytosol]
   Genes: WP_042593625.1

70. Trehalose transport via PEP:Pyr PTS, EC 2.7.1.69
   Phosphoenolpyruvate [cytosol] + Trehalose [extracellular space] → Pyruvate [cytosol] + Alpha,alpha'-Trehalose 6-phosphate [cytosol]
   Genes: WP_005654343.1 and WP_005664896.1 and WP_011961859.1

71. L tryptophan reversible transport via proton symport
   H+ [extracellular space] + L-Tryptophan [extracellular space] ⇌ H+ [cytosol] + L-Tryptophan [cytosol]
   Genes: WP_005656247.1

72. Thiosulfate transport via ABC system, EC 3.6.3.25
   ATP [cytosol] + H2O [cytosol] + Thiosulfate [extracellular space] → ADP [cytosol] + H+ [cytosol] + Phosphate [cytosol] + Thiosulfate [cytosol]
   Genes: WP_005631673.1 or WP_005651729.1

73. L tyrosine reversible transport via proton symport
   H+ [extracellular space] + L-Tyrosine [extracellular space] ⇌ H+ [cytosol] + L-Tyrosine [cytosol]
   Genes: WP_011272079.1

74. Uracil transport in via proton symport
   H+ [extracellular space] + Uracil [extracellular space] → H+ [cytosol] + Uracil [cytosol]
   Genes: WP_005667231.1

75. L valine reversible transport via proton symport
   H+ [extracellular space] + L-Valine [extracellular space] ⇌ H+ [cytosol] + L-Valine [cytosol]
   Genes: WP_105905346.1 or (WP_005649924.1 and WP_105905318.1)

76. D-xylose transport via ABC system
   ATP [cytosol] + H2O [cytosol] + D-Xylose [extracellular space] → ADP [cytosol] + H+ [cytosol] + Phosphate [cytosol] + D-Xylose [cytosol]
   Genes: WP_011272652.1

77. Zinc transport via ABC system, EC 3.6.3.5
   ATP [cytosol] + H2O [cytosol] + Zinc [extracellular space] → ADP [cytosol] + H+ [cytosol] + Phosphate [cytosol] + Zinc [cytosol]
   Genes: WP_050838133.1

78. Acetoin transport via ABC system
   ATP [cytosol] + H2O [cytosol] + R Acetoin [extracellular space] → ADP [cytosol] + H+ [cytosol] + Phosphate [cytosol] + R Acetoin [cytosol]
   Genes: WP_105905338.1

79. Acetoin efflux  via ABC system
   ATP [cytosol] + H2O [cytosol] + R Acetoin [cytosol] → ADP [cytosol] + H+ [cytosol] + Phosphate [cytosol] + R Acetoin [extracellular space]
   Genes: WP_105905338.1

80. Formate transport in via proton symport
   Formate [extracellular space] + H+ [extracellular space] → Formate [cytosol] + H+ [cytosol]
   Genes: WP_005694105.1

81. Formate transport via diffusion
   Formate [cytosol] → Formate [extracellular space]
   Genes: WP_005694105.1